Pathway: Cyanoamino acid metabolism - Capnocytophaga sp. oral taxon 902
KEGG pathway capo00460
Organism: Capnocytophaga sp. oral taxon 902 (Prokaryotes > Bacteria > Bacteroidota > Capnocytophaga)
Projected from a reference pathway through KEGG orthologs, so not all of it need apply to this organism.
Class: Metabolism > Metabolism of other amino acids

Reactions:
* L-Aspartate => L-Asparagine. ATP + L-Aspartate + Ammonia <=> AMP + Diphosphate + L-Asparagine (R00483, EC 6.3.1.1). Catalysed by aspartate--ammonia ligase: HW278_10805.
* L-Asparagine => L-Aspartate. L-Asparagine + H2O <=> L-Aspartate + Ammonia (R00485, EC 3.5.1.1). Catalysed by L-asparaginase: HW278_02605, ansB (HW278_10260).
* Dhurrin => (S)-4-Hydroxymandelonitrile. Dhurrin + H2O <=> (S)-4-Hydroxymandelonitrile + beta-D-Glucose (R10035, EC 3.2.1.21). Catalysed by beta-glucosidase: HW278_03520, HW278_05650, bglX (HW278_06915), HW278_07440.
* Glycine <=> L-Serine. 5,10-Methylenetetrahydrofolate + Glycine + H2O <=> Tetrahydrofolate + L-Serine (R00945, EC 2.1.2.1). Catalysed by glycine hydroxymethyltransferase: HW278_10315.
* Prunasin => Mandelonitrile. Prunasin + H2O <=> Mandelonitrile + D-Glucose (R02558, EC 3.2.1.21). Catalysed by beta-glucosidase: HW278_03520, HW278_05650, bglX, HW278_07440.
* Amygdalin => Prunasin. Prunasin + D-Glucose <=> Amygdalin + H2O (R02985, EC 3.2.1.21). Catalysed by beta-glucosidase: HW278_03520, HW278_05650, bglX, HW278_07440.
* Lotaustralin => (2R)-2-Hydroxy-2-methylbutanenitrile. Lotaustralin + H2O <=> (2R)-2-Hydroxy-2-methylbutanenitrile + beta-D-Glucose (R10039, EC 3.2.1.21). Catalysed by beta-glucosidase: HW278_03520, HW278_05650, bglX, HW278_07440.
* Linamarin => Acetone cyanohydrin. Linamarin + H2O <=> Acetone cyanohydrin + beta-D-Glucose (R10040, EC 3.2.1.21). Catalysed by beta-glucosidase: HW278_03520, HW278_05650, bglX, HW278_07440.
